Pathway: Glycerolipid metabolism - Marinobacter sp. BSs20148
KEGG pathway mbs00561
Organism: Marinobacter sp. BSs20148 (Prokaryotes > Bacteria > other Gammaproteobacteria > Marinobacter)
Projected from a reference pathway through KEGG orthologs, so not all of it need apply to this organism.
Class: Metabolism > Lipid metabolism

Reactions:
sn-Glycerol 3-phosphate => 1-Acyl-sn-glycerol 3-phosphate. sn-Glycerol 3-phosphate + Acyl-CoA <=> 1-Acyl-sn-glycerol 3-phosphate + CoA (R00851, EC 2.3.1.15). Catalysed by glycerol-3-phosphate O-acyltransferase: plsB (MRBBS_2637).
1-Acyl-sn-glycerol 3-phosphate => Phosphatidate. Phosphatidate + CoA <=> 1-Acyl-sn-glycerol 3-phosphate + Acyl-CoA (R02241, EC 2.3.1.51). Catalysed by 1-acyl-sn-glycerol-3-phosphate acyltransferase: acl-2 (MRBBS_3092), plsC (MRBBS_3648).
1,2-Diacyl-sn-glycerol => Triacylglycerol. Triacylglycerol + CoA <=> 1,2-Diacyl-sn-glycerol + Acyl-CoA (R02251, EC 2.3.1.20). Catalysed by wax synthase / diacylglycerol O-acyltransferase: MRBBS_3121, MRBBS_3361, MRBBS_3454.
Glycerol => sn-Glycerol 3-phosphate. ATP + Glycerol <=> ADP + sn-Glycerol 3-phosphate (R00847, EC 2.7.1.30). Catalysed by glycerol kinase: glpK (MRBBS_0351), glpK (MRBBS_2417).
Acyl phosphate + sn-Glycerol 3-phosphate => 1-Acyl-sn-glycerol 3-phosphate. Acyl phosphate + sn-Glycerol 3-phosphate <=> 1-Acyl-sn-glycerol 3-phosphate + Orthophosphate (R12241, EC 2.3.1.275). Catalysed by acyl phosphate:glycerol-3-phosphate acyltransferase: plsY (MRBBS_0565).
D-Glyceraldehyde <=> D-Glycerate. D-Glyceraldehyde + NAD+ + H2O <=> D-Glycerate + NADH + H+ (R01752, EC 1.2.1.3). Catalysed by aldehyde dehydrogenase (NAD+): yfmT (MRBBS_3883), MRBBS_3078.
D-Glycerate => 2-Phospho-D-glycerate. D-Glycerate + ATP <=> 2-Phospho-D-glycerate + ADP (R08572, EC 2.7.1.165). Catalysed by glycerate 2-kinase: glxK (MRBBS_2915).
Glycerol <=> D-Glyceraldehyde. Glycerol + NADP+ <=> D-Glyceraldehyde + NADPH + H+ (R01041, EC 1.1.1.2). Catalysed by alcohol dehydrogenase (NADP+): adhC2 (MRBBS_0819).
Acyl-[acyl-carrier protein] => Acyl phosphate. Acyl-[acyl-carrier protein] + Orthophosphate <=> Acyl phosphate + Acyl-carrier protein (R12240, EC 2.3.1.274). Catalysed by phosphate acyltransferase: plsX (MRBBS_2464).
